One subsystem of AGORA2 Staphylococcus aureus M0944, a genome-scale metabolic model of Staphylococcus aureus M0944, version 2.01: 74 reactions and 32 genes.

- N-Acetyl-beta-D-mannosaminyl-1,4-N-acetyl-D- glucosaminyldiphosphoundecaprenol + 45 CDPglycerol <-> 45 CMP + 45 H+ + Prenol-45n teichoic acid in the cytosol. CDP-glycerol polyglycerophosphate glycerophosphotransferase, encoded by U3S_RS05825 and unknown gene. MetaNetX MNXR28650.
- 45 D-alanine + 45 ATP + Prenol-45n teichoic acid -> 45 AMP + 45 H2O + 45 Diphosphate + Prenol-45n teichoic acid-alanine substituted in the cytosol. D-alanine-polyphosphoribitol ligase, encoded by U3S_RS06910 and U3S_RS06920 and U3S_RS06905 and U3S_RS06915. MetaNetX MNXR28649.
- Peptidoglycan polymer (n-1 subunits) + Prenol-45n teichoic acid-alanine substituted <-> glycerol teichoic acid (n=45), linked, D-ala substituted + Undecaprenyl phosphate in the cytosol. Teichoic acid D-alanine substituted export, encoded by (U3S_RS05815 or U3S_RS12360) and (U3S_RS05820 or U3S_RS12355). MetaNetX MNXR28654.
- UDP-N-acetyl-alpha-D-glucosamine(2-) + Undecaprenyl phosphate -> UMP + Undecaprenyl diphospho N-acetyl-glucosamine in the cytosol. UDP-N-acetylglucosamine:undecaprenylphosphate N-acetylglucosamine -1-phosphate transferase (EC 2.7.8.33), encoded by U3S_RS06405. MetaNetX MNXR81467.
- H2O + 30 UDP-N-acetyl-D-galactosamine(2-) + 30 UDPglucose <-> minor teichoic acid (acetylgalactosamine glucose phosphate, n=30) + 30 UDP + 30 UMP in the cytosol. Minor teichoic acid synthesis (n=30), no gene assigned. MetaNetX MNXR84311.
- 45 UDP-N-acetyl-D-galactosamine(2-) + 45 UDP-D-glucuronate <-> 45 H+ + teichuronic acid (GlcA + GalNac, 45 repeating unit) + 45 UDP + 45 UMP in the cytosol. teichuronic acid n=45 unlinked GalNAc-GlcA repeated, encoded by unknown genes and U3S_RS03260 and unknown genes. MetaNetX MNXR67395.
- UDP-N-acetylmuramoyl-L-alanyl-gamma-D-glutamyl-L-lysyl-D-alanyl-D-alanine + Undecaprenyl phosphate -> Undecaprenyl-diphospho-N-acetylmuramoyl-L-alanyl-gamma-D-glutamyl-L-lysyl-D-alanyl-D-alanine + UMP in the cytosol. phospho-N-acetylmuramoyl-pentapeptide-transferase (gamma-glutamate) (EC 2.7.8.13), encoded by U3S_RS08215. MetaNetX MNXR55822.
- Undecaprenyl-diphospho-N-acetylmuramoyl-L-alanyl-gamma-D-glutamyl-L-lysyl-D-alanyl-D-alanine + UDP-N-acetyl-alpha-D-glucosamine(2-) -> H+ + Undecaprenyl-diphospho-N-acetylmuramoyl-(N-acetylglucosamine)-L-alanyl-gamma-D-glutamyl-L-lysyl-D-alanyl-D-alanine + UDP in the cytosol. UDP-N-acetylglucosamine-N-acetylmuramyl-(pentapeptide)pyrophosphoryl-undecaprenol N-acetylglucosamine transferase (EC 2.4.1.227), encoded by U3S_RS09465. MetaNetX MNXR55984.
- ATP + Ammonium + Undecaprenyl-diphospho-N-acetylmuramoyl-(N-acetylglucosamine)-L-alanyl-gamma-D-glutamyl-L-lysyl-D-alanyl-D-alanine -> ADP + H+ + phosphate + Undecaprenyl-diphospho-N-acetylmuramoyl-(N-acetylglucosamine)-L-alanyl-D-isoglutaminyl-L-lysyl-D-alanyl-D-alanine in the cytosol. glutamine synthetase (uaaGgla) (EC 6.3.1.2), encoded by U3S_RS08870. MetaNetX MNXR83020.
- Undecaprenyl phosphate + UDP-N-acetylmuramoyl-L-alanyl-D-glutamyl-meso-2,6-diaminopimeloyl-D-alanyl-D-alanine -> Undecaprenyl-diphospho-N-acetylmuramoyl-L-alanyl-D-glutamyl-meso-2,6-diaminopimeloyl-D-alanyl-D-alanine + UMP in the cytosol. phospho-N-acetylmuramoyl-pentapeptide-transferase (meso-2,6-diaminopimelate) (EC 2.7.8.13), encoded by U3S_RS08215. MetaNetX MNXR4101.
- UDP-N-acetyl-alpha-D-glucosamine(2-) + Undecaprenyl-diphospho-N-acetylmuramoyl-L-alanyl-D-glutamyl-meso-2,6-diaminopimeloyl-D-alanyl-D-alanine -> H+ + Undecaprenyl-diphospho-N-acetylmuramoyl-(N-acetylglucosamine)-L-ala-D-glu-meso-2,6-diaminopimeloyl-D-ala-D-ala + UDP in the cytosol. UDP-N-acetylglucosamine-N-acetylmuramyl-(pentapeptide)pyrophosphoryl-undecaprenol N-acetylglucosamine transferase (EC 2.4.1.227), encoded by U3S_RS09465. MetaNetX MNXR55985.
- ATP + Ammonium + Undecaprenyl-diphospho-N-acetylmuramoyl-(N-acetylglucosamine)-L-ala-D-glu-meso-2,6-diaminopimeloyl-D-ala-D-ala -> ADP + H+ + phosphate + Undecaprenyl-diphospho-N-acetylmuramoyl-(N-acetylglucosamine)-L-alanyl-D-glutaminyl-meso-2,6-diaminopimeloyl-D-alanyl-D-alanine in the cytosol. glutamine synthetase (uaagmda) (EC 6.3.1.2), encoded by U3S_RS08870. MetaNetX MNXR83021.
- Peptidoglycan polymer (n-1 subunits) + H+ + Undecaprenyl-diphospho-N-acetylmuramoyl-(N-acetylglucosamine)-L-ala-D-glu-meso-2,6-diaminopimeloyl-D-ala-D-ala -> Peptidoglycan polymer (n subunits) + CO2 + Undecaprenyl diphosphate in the cytosol. Peptidoglycan subunit synthesis, encoded by U3S_RS09640 or U3S_RS11440. MetaNetX MNXR67415.
- H2O + Undecaprenyl diphosphate -> H+ + phosphate + Undecaprenyl phosphate in the cytosol. undecaprenyl-diphosphatase (EC 3.6.1.27), encoded by U3S_RS06060. MetaNetX MNXR55989.
- Peptidoglycan polymer (n-1 subunits) + Prenol-45n teichoic acid-glucose substituted <-> glycerol teichoic acid (n=45), linked, glucose substituted + Undecaprenyl phosphate in the cytosol. Teichoic acid glucose substituted export, encoded by (U3S_RS12360 or U3S_RS05815) and (U3S_RS12355 or U3S_RS05820). MetaNetX MNXR28653.
- Peptidoglycan polymer (n-1 subunits) + Prenol-45n teichoic acid <-> glycerol teichoic acid (n=45), linked, unsubstituted + Undecaprenyl phosphate in the cytosol. Teichoic acid unsubstituted export, encoded by (U3S_RS05820 or U3S_RS12355) and (U3S_RS12360 or U3S_RS05815). MetaNetX MNXR28652.
- Prenol-45n teichoic acid + 45 UDPglucose <-> 45 H+ + Prenol-45n teichoic acid-glucose substituted + 45 UDP in the cytosol. Polyglycerol-phosphate alpha-glucosyltransferase, encoded by U3S_RS05445 or U3S_RS17945 or U3S_RS05450. MetaNetX MNXR80491.
- Acetyl-CoA + D-Glucosamine 1-phosphate -> N-Acetyl-D-glucosamine 1-phosphate + CoA + H+ in the cytosol. glucosamine-1-phosphate N-acetyltransferase (EC 2.3.1.157), encoded by 1158703.3.379_5_4.peg. MetaNetX MNXR2417.
- ATP + Ammonium + Undecaprenyl-diphospho-N-acetylmuramoyl-(N-acetylglucosamine)-L-alanyl-D-glutamyl-L-lysyl-D-alanyl-D-alanine -> ADP + H+ + phosphate + Undecaprenyl-diphospho-N-acetylmuramoyl-(N-acetylglucosamine)-L-alanyl-D-glutaminyl-L-lysyl-D-alanyl-D-alanine in the cytosol. glutamine synthetase (uaaAgld) (EC 6.3.1.2), encoded by U3S_RS08870. MetaNetX MNXR83019.
- Glycerol 3-phosphate + fa6coa,Iso-C16:0 CoA Isohexadecanoyl-CoA <-> 1-hexadecanoyl-sn-glycerol 3-phosphate + CoA in the cytosol. Hexadecanoyl(palmitoyl)-glycerol-3-phosphate O-acyltransferase, encoded by U3S_RS09120 and U3S_RS08450. MetaNetX MNXR80496.
- 1,2-Diisoheptadecanoyl-sn-glycerol + UDPglucose <-> H+ + Monoglucosyl-1,2 diisoheptadecanoylglycerol + UDP in the cytosol. isoheptadecanoyl-UDP-glucosyltransferase (monoglucosyl), encoded by U3S_RS07320. MetaNetX MNXR80528.
- Monoglucosyl-1,2 diisoheptadecanoylglycerol + UDPglucose <-> Diglucosyl-1,2 diisoheptadecanoylglycerol + H+ + UDP in the cytosol. isoheptadecanoyl-UDP-glucosyltransferase (diglucosyl), encoded by U3S_RS07320. MetaNetX MNXR80519.
- 24 CDPglycerol + Diglucosyl-1,2 diisoheptadecanoylglycerol <-> 24 CMP + 24 H+ + Isoheptadecanoyllipoteichoic acid (n=24), linked, unsubstituted in the cytosol. isoheptadecanoyl-lipoteichoic acid synthesis (n=24), linked, unsubstituted (EC 2.7.8.12), no gene assigned. MetaNetX MNXR28749.
- Isoheptadecanoyllipoteichoic acid (n=24), linked, unsubstituted + 24 UDPglucose <-> 24 H+ + Isoheptadecanoyllipoteichoic acid (n=24), linked, glucose substituted + 24 UDP in the cytosol. Isoheptadecanoyl-lipoteichoic acid synthesis n=24 linked glucose substituted, encoded by U3S_RS17945 or U3S_RS05450 or U3S_RS05445. MetaNetX MNXR80537.
- 24 D-alanine + 24 ATP + Isoheptadecanoyllipoteichoic acid (n=24), linked, unsubstituted -> 24 AMP + 24 H2O + Isoheptadecanoyllipoteichoic acid (n=24), linked, D-alanine substituted + 24 Diphosphate in the cytosol. Isoheptadecanoyl-lipoteichoic acid synthesis n=24 unlinked D-alanine substituted, encoded by U3S_RS06920. MetaNetX MNXR28776.
- Isoheptadecanoyllipoteichoic acid (n=24), linked, unsubstituted + 24 UDP-N-acetyl-alpha-D-glucosamine(2-) <-> 24 H+ + Isoheptadecanoyllipoteichoic acid (n=24), linked, N-acetyl-D-glucosamine + 24 UDP in the cytosol. isoheptadecanoyl-lipoteichoic acid synthesis (n=24), linked, N-acetylglucosamine substituted (EC 2.7.8.-), encoded by U3S_RS06405. MetaNetX MNXR67457.
- 1,2-Diisopentadecanoyl-sn-glycerol + UDPglucose <-> H+ + Monoglucosyl-1,2 diisopentadecanoylglycerol + UDP in the cytosol. isopentadecanoyl-UDP-glucosyltransferase (monoglucosyl), encoded by U3S_RS07320. MetaNetX MNXR80531.
- Monoglucosyl-1,2 diisopentadecanoylglycerol + UDPglucose <-> Diglucosyl-1,2 diisopentadecanoylglycerol + H+ + UDP in the cytosol. isopentadecanoyl-UDP-glucosyltransferase (diglucosyl), encoded by U3S_RS07320. MetaNetX MNXR80522.
- 1,2-Diisotetradecanoyl-sn-glycerol + UDPglucose <-> H+ + Monoglucosyl-1,2 diisotetradecanoylglycerol + UDP in the cytosol. isotetradecanoyl-UDP-glucosyltransferase (monoglucosyl), encoded by U3S_RS07320. MetaNetX MNXR80530.
- Monoglucosyl-1,2 diisotetradecanoylglycerol + UDPglucose <-> Diglucosyl-1,2 diisotetradecanoylglycerol + H+ + UDP in the cytosol. isotetradecanoyl-UDP-glucosyltransferase (diglucosyl), encoded by U3S_RS07320. MetaNetX MNXR80521.
- 1,2-Diisohexadecanoyl-sn-glycerol + UDPglucose <-> H+ + Monoglucosyl-1,2 diisohexadecanoylglycerol + UDP in the cytosol. isohexadecanoyl-UDP-glucosyltransferase (monoglucosyl), encoded by U3S_RS07320. MetaNetX MNXR80533.
- Monoglucosyl-1,2 diisohexadecanoylglycerol + UDPglucose <-> Diglucosyl-1,2 diisohexadecanoylglycerol + H+ + UDP in the cytosol. isohexadecanoyl-UDP-glucosyltransferase (diglucosyl), encoded by U3S_RS07320. MetaNetX MNXR80524.
- 1,2-Diacyl-sn-glycerol (ditetradecanoyl, n-C14:0) + UDPglucose <-> H+ + Monoglucosyl-1,2 dimyristoylglycerol + UDP in the cytosol. Myristoyl-UDP-glucosyltransferase monoglucosyl, encoded by U3S_RS07320. MetaNetX MNXR80526.
- Monoglucosyl-1,2 dimyristoylglycerol + UDPglucose <-> Diglucosyl-1,2 dimyristoylglycerol + H+ + UDP in the cytosol. Myristoyl-UDP-glucosyltransferase diglucosyl, encoded by U3S_RS07320. MetaNetX MNXR80517.
- D-Glucosamine 1-phosphate <-> D-Glucosamine 6-phosphate in the cytosol. phosphoglucosamine mutase (EC 5.4.2.10), encoded by 1158703.3.2056_3.peg or 1158703.3.2384_3.peg. MetaNetX MNXR4183.
- 1,2-Diacyl-sn-glycerol (dihexadecanoyl, n-C16:0) + UDPglucose <-> H+ + Monoglucosyl-1,2 dipalmitoylglycerol + UDP in the cytosol. Palmitoyl-UDP-glucosyltransferase monoglucosyl, encoded by U3S_RS07320. MetaNetX MNXR80525.
- Monoglucosyl-1,2 dipalmitoylglycerol + UDPglucose <-> Diglucosyl-1,2 dipalmitoylglycerol + H+ + UDP in the cytosol. Palmitoyl-UDP-glucosyltransferase diglucosyl, encoded by U3S_RS07320. MetaNetX MNXR80516.
- Glycerol 3-phosphate + Stearoyl-CoA (n-C18:0CoA) -> 1-octadecanoyl-sn-glycerol 3-phosphate + CoA in the cytosol. Stearoyl-glycerol-3-phosphate O-acyltransferase, encoded by U3S_RS08450 and U3S_RS09120. MetaNetX MNXR92341.
- 1,2-Diacyl-sn-glycerol (dioctadecanoyl, n-C18:0) + UDPglucose -> H+ + Monoglucosyl-1,2 distearoylglycerol + UDP in the cytosol. Stearoyl-UDP-glucosyltransferase monoglucosyl, encoded by U3S_RS07320. MetaNetX MNXR94335.
- Monoglucosyl-1,2 distearoylglycerol + UDPglucose -> Diglucosyl-1,2 distearoylglycerol + H+ + UDP in the cytosol. Stearoyl-UDP-glucosyltransferase diglucosyl, encoded by U3S_RS07320. MetaNetX MNXR80518.
- 24 CDPglycerol + Diglucosyl-1,2 distearoylglycerol <-> 24 CMP + 24 H+ + Stearoyllipoteichoic acid (n=24), linked, unsubstituted in the cytosol. stearoyl-lipoteichoic acid synthesis (n=24), linked, unsubstituted (EC 2.7.8.12), no gene assigned. MetaNetX MNXR28748.
- Stearoyllipoteichoic acid (n=24), linked, unsubstituted + 24 UDPglucose <-> 24 H+ + Stearoyllipoteichoic acid (n=24), linked, glucose substituted + 24 UDP in the cytosol. Stearoyl-lipoteichoic acsd synthesis n=24 linked glucose substituted, encoded by U3S_RS05445 or U3S_RS05450 or U3S_RS17945. MetaNetX MNXR80536.
- 24 D-alanine + 24 ATP + Stearoyllipoteichoic acid (n=24), linked, unsubstituted -> 24 AMP + 24 H2O + 24 Diphosphate + Stearoyllipoteichoic acid (n=24), linked, D-alanine substituted in the cytosol. Stearoyl-lipoteichoic acid synthesis n=24 unlinked D-alanine substituted, encoded by U3S_RS06920. MetaNetX MNXR28775.
- Stearoyllipoteichoic acid (n=24), linked, unsubstituted + 24 UDP-N-acetyl-alpha-D-glucosamine(2-) <-> 24 H+ + Stearoyllipoteichoic acid (n=24), linked, N-acetyl-D-glucosamine + 24 UDP in the cytosol. stearoyl-lipoteichoic acid synthesis (n=24), linked, N-acetylglucosamine substituted (EC 2.7.8.-), encoded by U3S_RS06405. MetaNetX MNXR67456.
- Glycerol 3-phosphate + Tetradecanoyl-CoA (n-C14:0CoA) <-> 1-tetradecanoyl-sn-glycerol 3-phosphate + CoA in the cytosol. Tetradecanoyl-CoA(myristoyl)-glycerol-3-phosphate O-acyltransferase, encoded by U3S_RS09120 and U3S_RS08450. MetaNetX MNXR28660.
- 24 CDPglycerol + Diglucosyl-1,2 dianteisoheptadecanoylglycerol <-> Anteisoheptadecanoyllipoteichoic acid (n=24), linked, unsubstituted + 24 CMP + 24 H+ in the cytosol. anteisoheptadecanoyl-lipoteichoic acid synthesis (n=24), linked, unsubstituted (EC 2.7.8.12), no gene assigned. MetaNetX MNXR28750.
- Anteisoheptadecanoyllipoteichoic acid (n=24), linked, unsubstituted + 24 UDPglucose <-> Anteisoheptadecanoyllipoteichoic acid (n=24), linked, glucose substituted + 24 H+ + 24 UDP in the cytosol. Anteisoheptadecanoyl-lipoteichoic acid synthesis n=24 linked glucose substituted, encoded by U3S_RS05450 or U3S_RS17945 or U3S_RS05445. MetaNetX MNXR80538.
- Anteisoheptadecanoyllipoteichoic acid (n=24), linked, unsubstituted + 24 D-alanine + 24 ATP -> Anteisoheptadecanoyllipoteichoic acid (n=24), linked, D-alanine substituted + 24 AMP + 24 H2O + 24 Diphosphate in the cytosol. Anteisoheptadecanoyl-lipoteichoic acid synthesis n=24 unlinked D-alanine substituted, encoded by U3S_RS06920. MetaNetX MNXR28777.
- Anteisoheptadecanoyllipoteichoic acid (n=24), linked, unsubstituted + 24 UDP-N-acetyl-alpha-D-glucosamine(2-) <-> Anteisoheptadecanoyllipoteichoic acid (n=24), linked, N-acetyl-D-glucosamine + 24 H+ + 24 UDP in the cytosol. anteisoheptadecanoyl-lipoteichoic acid synthesis (n=24), linked, N-acetylglucosamine substituted (EC 2.7.8.-), encoded by U3S_RS06405. MetaNetX MNXR67458.
- Myristoyllipoteichoic acid (n=24), linked, unsubstituted + 24 UDPglucose <-> 24 H+ + Myristoyllipoteichoic acid (n=24), linked, glucose substituted + 24 UDP in the cytosol. Myristoyl-lipoteichoic acid synthesis n=24 linked glucose substituted, encoded by U3S_RS05450 or U3S_RS17945 or U3S_RS05445. MetaNetX MNXR80535.
- Palmitoyllipoteichoic acid (n=24), linked, unsubstituted + 24 UDPglucose <-> 24 H+ + Palmitoyllipoteichoic acid (n=24), linked, glucose substituted + 24 UDP in the cytosol. Palmitoyl-lipoteichoic acid synthesis n=24 linked glucose substituted, encoded by U3S_RS05445 or U3S_RS17945 or U3S_RS05450. MetaNetX MNXR80534.
- Anteisopentadecanoyllipoteichoic acid (n=24), linked, unsubstituted + 24 UDPglucose <-> Anteisopentadecanoyllipoteichoic acid (n=24), linked, glucose substituted + 24 H+ + 24 UDP in the cytosol. Anteisopentadecanoyl-lipoteichoic acid synthesis n=24 linked glucose substituted, encoded by U3S_RS17945 or U3S_RS05450 or U3S_RS05445. MetaNetX MNXR80541.
- Isotetradecanoyllipoteichoic acid (n=24), linked, unsubstituted + 24 UDPglucose <-> 24 H+ + Isotetradecanoyllipoteichoic acid (n=24), linked, glucose substituted + 24 UDP in the cytosol. Isotetradecanoyl-lipoteichoic acid synthesis n=24 linked glucose substituted, encoded by U3S_RS05445 or U3S_RS17945 or U3S_RS05450. MetaNetX MNXR80539.
- Isopentadecanoyllipoteichoic acid (n=24), linked, unsubstituted + 24 UDPglucose <-> 24 H+ + Isopentadecanoyllipoteichoic acid (n=24), linked, glucose substituted + 24 UDP in the cytosol. Isopentadecanoyl-lipoteichoic acid synthesis n=24 linked glucose substituted, encoded by U3S_RS17945 or U3S_RS05450 or U3S_RS05445. MetaNetX MNXR80540.
- Isohexadecanoyllipoteichoic acid (n=24), linked, unsubstituted + 24 UDPglucose <-> 24 H+ + Isohexadecanoyllipoteichoic acid (n=24), linked, glucose substituted + 24 UDP in the cytosol. Isohexadecanoyl-lipoteichoic acid synthesis n=24 linked glucose substituted, encoded by U3S_RS05445 or U3S_RS05450 or U3S_RS17945. MetaNetX MNXR80542.
- 24 D-alanine + 24 ATP + Myristoyllipoteichoic acid (n=24), linked, unsubstituted -> 24 AMP + 24 H2O + Myristoyllipoteichoic acid (n=24), linked, D-alanine substituted + 24 Diphosphate in the cytosol. Myristoyl-lipoteichoic acid synthesis n=24 unlinked D-alanine substituted, encoded by U3S_RS06920. MetaNetX MNXR94336.
- 24 D-alanine + 24 ATP + Palmitoyllipoteichoic acid (n=24), linked, unsubstituted -> 24 AMP + 24 H2O + Palmitoyllipoteichoic acid (n=24), linked, D-alanine substituted + 24 Diphosphate in the cytosol. Palmitoyl-lipoteichoic acid synthesis n=24 unlinked D-alanine substituted, encoded by U3S_RS06920. MetaNetX MNXR28773.
- Anteisopentadecanoyllipoteichoic acid (n=24), linked, unsubstituted + 24 D-alanine + 24 ATP -> Anteisopentadecanoyllipoteichoic acid (n=24), linked, D-alanine substituted + 24 AMP + 24 H2O + 24 Diphosphate in the cytosol. Anteisopentadecanoyl-lipoteichoic acid synthesis n=24 unlinked D-alanine substituted, encoded by U3S_RS06920. MetaNetX MNXR80543.
- 24 D-alanine + 24 ATP + Isotetradecanoyllipoteichoic acid (n=24), linked, unsubstituted -> 24 AMP + 24 H2O + Isotetradecanoyllipoteichoic acid (n=24), linked, D-alanine substituted + 24 Diphosphate in the cytosol. Isotetradecanoyl-lipoteichoic acid synthesis n=24 unlinked D-alanine substituted, encoded by U3S_RS06920. MetaNetX MNXR28778.
- 24 D-alanine + 24 ATP + Isopentadecanoyllipoteichoic acid (n=24), linked, unsubstituted -> 24 AMP + 24 H2O + Isopentadecanoyllipoteichoic acid (n=24), linked, D-alanine substituted + 24 Diphosphate in the cytosol. Isopentadecanoyl-lipoteichoic acid synthesis n=24 unlinked D-alanine substituted, encoded by U3S_RS06920. MetaNetX MNXR28779.
- 24 D-alanine + 24 ATP + Isohexadecanoyllipoteichoic acid (n=24), linked, unsubstituted -> 24 AMP + 24 H2O + Isohexadecanoyllipoteichoic acid (n=24), linked, D-alanine substituted + 24 Diphosphate in the cytosol. Isohexadecanoyl-lipoteichoic acid synthesis n=24 unlinked D-alanine substituted, encoded by U3S_RS06920. MetaNetX MNXR28781.
- Myristoyllipoteichoic acid (n=24), linked, unsubstituted + 24 UDP-N-acetyl-alpha-D-glucosamine(2-) <-> 24 H+ + Myristoyllipoteichoic acid (n=24), linked, N-acetyl-D-glucosamine + 24 UDP in the cytosol. myristoyl-lipoteichoic acid synthesis (n=24), linked, N-acetylglucosamine substituted (EC 2.7.8.-), encoded by U3S_RS06405. MetaNetX MNXR67455.
- Palmitoyllipoteichoic acid (n=24), linked, unsubstituted + 24 UDP-N-acetyl-alpha-D-glucosamine(2-) <-> 24 H+ + Palmitoyllipoteichoic acid (n=24), linked, N-acetyl-D-glucosamine + 24 UDP in the cytosol. palmitoyl-lipoteichoic acid synthesis (n=24), linked, N-acetylglucosamine substituted (EC 2.7.8.-), encoded by U3S_RS06405. MetaNetX MNXR67454.
- Anteisopentadecanoyllipoteichoic acid (n=24), linked, unsubstituted + 24 UDP-N-acetyl-alpha-D-glucosamine(2-) <-> Anteisopentadecanoyllipoteichoic acid (n=24), linked, N-acetyl-D-glucosamine + 24 H+ + 24 UDP in the cytosol. anteisopentadecanoyl-lipoteichoic acid synthesis (n=24), linked, N-acetylglucosamine substituted (EC 2.7.8.-), encoded by U3S_RS06405. MetaNetX MNXR67461.
- Isotetradecanoyllipoteichoic acid (n=24), linked, unsubstituted + 24 UDP-N-acetyl-alpha-D-glucosamine(2-) <-> 24 H+ + Isotetradecanoyllipoteichoic acid (n=24), linked, N-acetyl-D-glucosamine + 24 UDP in the cytosol. isotetradecanoyl-lipoteichoic acid synthesis (n=24), linked, N-acetylglucosamine substituted (EC 2.7.8.-), encoded by U3S_RS06405. MetaNetX MNXR67459.
- Isopentadecanoyllipoteichoic acid (n=24), linked, unsubstituted + 24 UDP-N-acetyl-alpha-D-glucosamine(2-) <-> 24 H+ + Isopentadecanoyllipoteichoic acid (n=24), linked, N-acetyl-D-glucosamine + 24 UDP in the cytosol. isopentadecanoyl-lipoteichoic acid synthesis (n=24), linked, N-acetylglucosamine substituted (EC 2.7.8.-), encoded by U3S_RS06405. MetaNetX MNXR67460.
- Isohexadecanoyllipoteichoic acid (n=24), linked, unsubstituted + 24 UDP-N-acetyl-alpha-D-glucosamine(2-) <-> 24 H+ + Isohexadecanoyllipoteichoic acid (n=24), linked, N-acetyl-D-glucosamine + 24 UDP in the cytosol. isohexadecanoyl-lipoteichoic acid synthesis (n=24), linked, N-acetylglucosamine substituted (EC 2.7.8.-), encoded by U3S_RS06405. MetaNetX MNXR67462.
- H+ + NADPH + UDP-N-acetyl-3-O-(1-carboxyvinyl)-D-glucosamine -> NADP+ + UDP-N-acetylmuramate in the cytosol. UDP-N-acetylenolpyruvoylglucosamine reductase (EC 1.1.1.158), encoded by U3S_RS06360. MetaNetX MNXR55988.
- L-alanine + ATP + UDP-N-acetylmuramate -> ADP + H+ + phosphate + UDP-N-acetylmuramoyl-L-alanine in the cytosol. UDP-N-acetylmuramoyl-L-alanine synthetase (EC 6.3.2.8), encoded by U3S_RS11510. MetaNetX MNXR55986.
- ATP + D-Glutamate + UDP-N-acetylmuramoyl-L-alanine -> ADP + H+ + phosphate + UDP-N-acetylmuramoyl-L-alanyl-D-glutamate in the cytosol. UDP-N-acetylmuramoyl-L-alanyl-D-glutamate synthetase (EC 6.3.2.9), encoded by U3S_RS08220. MetaNetX MNXR5205.
- meso-2,6-Diaminoheptanedioate + ATP + UDP-N-acetylmuramoyl-L-alanyl-D-glutamate -> ADP + H+ + phosphate + UDP-N-acetylmuramoyl-L-alanyl-D-gamma-glutamyl-meso-2,6-diaminopimelate in the cytosol. UDP-N-acetylmuramoyl-L-alanyl-D-glutamyl-meso-2,6-diaminopimelate synthetase (EC 6.3.2.13), no gene assigned. MetaNetX MNXR5186.
- D-Alanyl-D-alanine + ATP + UDP-N-acetylmuramoyl-L-alanyl-D-gamma-glutamyl-meso-2,6-diaminopimelate -> ADP + H+ + phosphate + UDP-N-acetylmuramoyl-L-alanyl-D-glutamyl-meso-2,6-diaminopimeloyl-D-alanyl-D-alanine in the cytosol. UDP-N-acetylmuramoyl-L-alanyl-D-glutamyl-meso-2,6-diaminopimeloyl-D-alanyl-D-alanine synthetase (EC 6.3.2.15), no gene assigned. MetaNetX MNXR5251.
- Farnesyl diphosphate + 8 Isopentenyl diphosphate -> 8 Diphosphate + Undecaprenyl diphosphate in the cytosol. Undecaprenyl diphosphate synthase (EC 2.5.1.31), encoded by U3S_RS08630. MetaNetX MNXR55990.
- 2-Octaprenyl-6-methoxy-1,4-benzoquinone + S-Adenosyl-L-methionine -> 2-Octaprenyl-3-methyl-6-methoxy-1,4-benzoquinone + S-Adenosyl-L-homocysteine + H+ in the cytosol. URFGTT (EC 2.1.1.-), encoded by 1158703.3.1260_13.peg or 1158703.3.172_13.peg. MetaNetX MNXR56039.

Genes: U3S_RS06405, U3S_RS06910, U3S_RS06920, U3S_RS06905, U3S_RS06915, U3S_RS05825, 1158703.3.379_5_4.peg, U3S_RS08870, U3S_RS09120, U3S_RS08450, U3S_RS07320, U3S_RS08215, U3S_RS09640, U3S_RS11440, 1158703.3.2056_3.peg, 1158703.3.2384_3.peg, U3S_RS05445, U3S_RS17945, U3S_RS05450, U3S_RS05815, U3S_RS12360, U3S_RS05820, U3S_RS12355, U3S_RS03260, U3S_RS09465, U3S_RS08220, U3S_RS11510, U3S_RS06360, U3S_RS06060, U3S_RS08630, 1158703.3.1260_13.peg, 1158703.3.172_13.peg

Subsystem: Cell wall biosynthesis